One subsystem of gapfilled_cpd00006_c0 (C-CoMP-STC/GEM-mit1002), a genome-scale metabolic model of an organism or community that the file does not name: 10 reactions and 2 genes.
The model file names no subsystems; reactions are grouped by the subsystem or pathway that their identifiers have in BiGG, VMH, KEGG or MetaCyc, so a group may be only a fragment of its pathway.

reaction | equation | compartment | EC | gene rule | PMID
L-Lysine 2,3-aminomutase | L-Lysine ⇌ L-beta-Lysine | cytosol | 5.4.3.2 | 661 | -
Butanoyl-CoA:(acceptor) 2,3-oxidoreductase | NADH + H+ + Crotonyl-CoA → NAD + Butyryl-CoA | cytosol | 1.3.1.44, 1.3.8.1 | 3377 | -
Butanoyl-CoA:acetoacetate CoA-transferase | Butyryl-CoA + Acetoacetate ⇌ Butyrate + Acetoacetyl-CoA | cytosol | 2.8.3.9 | - | -
6-Amino-2-oxohexanoate cyclation | 2-Oxo-6-aminocaproate → H2O + H+ + delta1-Piperideine-2-carboxylate | cytosol | - | - | -
5-Aminopentanamide amidohydrolase | H2O + 5-Aminopentanamide → NH3 + 5-Aminopentanoate | cytosol | 3.5.1.30 | - | -
5-Aminopentanoate:2-oxoglutarate aminotransferase | 2-Oxoglutarate + 5-Aminopentanoate ⇌ L-Glutamate + 5-Oxopentanoate | cytosol | 2.6.1.48 | - | -
glutarate-semialdehyde:NAD+ oxidoreductase | H2O + NAD + 5-Oxopentanoate ⇌ NADH + 2 H+ + Glutarate | cytosol | 1.2.1.20 | - | -
L-Pipecolate:oxygen 1,6-oxidoreductase | O2 + L-Pipecolate → H2O2 + H+ + delta1-Piperideine-6-L-carboxylate | cytosol | 1.5.3.7 | - | -
lysine racemase | L-Lysine ⇌ D-Lysine | cytosol | 5.1.1.5, 5.1.1.9 | - | -
L-lysine carboxy-lyase (cadaverine-forming) | L-Lysine + H+ → CO2 + Cadaverine | cytosol | 4.1.1.18 | - | -

Subsystem: Lysine degradation